Pathway: Fructose and mannose metabolism - Candidatus Endomicrobiellum trichonymphae Rs-D17
KEGG pathway eti00051
Organism: Candidatus Endomicrobiellum trichonymphae Rs-D17 (Prokaryotes > Bacteria > Elusimicrobiota > Endomicrobiellum)
Projected from a reference pathway through KEGG orthologs, so not all of it need apply to this organism.
Only part of this genome's gene assignments is listed here.
Class: Metabolism > Carbohydrate metabolism

Reactions:
  D-Fructose 6-phosphate => D-Fructose 1,6-bisphosphate. ATP + D-Fructose 6-phosphate <=> ADP + D-Fructose 1,6-bisphosphate (R00756, EC 2.7.1.11). Catalysed by 6-phosphofructokinase 1: pfk (RSTT_281).
  D-Fructose 6-phosphate <=> D-Fructose 1,6-bisphosphate. Diphosphate + D-Fructose 6-phosphate <=> Orthophosphate + D-Fructose 1,6-bisphosphate (R00764, EC 2.7.1.90). Catalysed by diphosphate-dependent phosphofructokinase: pfk (RSTT_536).
  D-Fructose 1,6-bisphosphate <=> D-Glyceraldehyde 3-phosphate. D-Fructose 1,6-bisphosphate <=> Glycerone phosphate + D-Glyceraldehyde 3-phosphate (R01068, EC 4.1.2.13). Catalysed by fructose-bisphosphate aldolase, class II: fba (RSTT_260).
  D-Glyceraldehyde 3-phosphate <=> Glycerone phosphate (R01015, EC 5.3.1.1). Catalysed by triosephosphate isomerase (TIM): tpiA (RSTT_285).
  D-Fructose 1-phosphate <=> Glycerone phosphate + D-Glyceraldehyde (R02568, EC 4.1.2.13). Catalysed by fructose-bisphosphate aldolase, class II: fba.
  D-Mannose => D-Mannose 6-phosphate. Protein N(pi)-phospho-L-histidine + D-Mannose <=> Protein histidine + D-Mannose 6-phosphate (R02630, EC 2.7.1.191). Catalysed by mannose PTS system EIIA component: manX (RSTT_424), manX (RSTT_425); mannose PTS system EIIC component: manY (RSTT_423).
  D-Allose 6-phosphate <=> D-Allulose 6-phosphate (R09030, EC 5.3.1.6). Catalysed by ribose 5-phosphate isomerase B: rpiB (RSTT_286).
